Lahtvee2016 - Automatically generated model for S. cerevisiae - etoh20_3 (BioModels MODEL1511100002): genome-scale metabolic model of Saccharomyces cerevisiae

The model has 984 reactions, 1260 metabolites and 0 genes. Metabolites by compartment: cytosol 905, boundary 132, extracellular 131, mitochondria 92.

Subsystems (reactions, genes):
- Xchange reactions: 260, 0
- Transport, extracellular: 95, 0
- Salvage pathways: 55, 0
- Fatty acid biosynthesis: 49, 0
- Transport, mitochondrial: 43, 0
- Cytosolic fatty acid synthesis: 40, 0
- Phenylalanine, tyrosine, and tryptophan biosynthesis (aromatic amino acids): 32, 0
- Sterol biosynthesis: 30, 0
- Pyrimidine metabolism: 26, 0
- Phospholipid biosynthesis: 21, 0
- Sphingoglycolipid metabolism: 20, 0
- Glycine, serine, and threonine metabolism: 19, 0
- Purine metabolism: 19, 0
- Glycolysis / Gluconeogenesis: 16, 0
- Oxidative phosphorylation: 15, 0
- Glutamate metabolism (aminosugars metabolism): 12, 0
- Pantothenate and CoA metabolism: 12, 0
- Arginine metabolism: 11, 0
- Branched chain amino acid metabolism (valine, leucine, and isoleucine): 11, 0
- Citrate cycle (TCA cycle): 10, 0
- Complex Alcohol Metabolism: 10, 0
- Glycerol metabolism (glycerolipid metabolism): 10, 0
- Pentose phosphate pathway: 10, 0
- Transport, Extracellular: 10, 0
- For modelling purposes: 10, 0
- Cysteine metabolism: 9, 0
- Histidine metabolism: 9, 0
- Lysine metabolism: 8, 0
- Nucleotide Salvage Pathway: 8, 0
- Pyruvate metabolism: 8, 0
- Proline biosynthesis: 7, 0
- Anaplerotic reactions: 6, 0
- Alanine and aspartate metabolism: 5, 0
- Fructose and mannose metabolism: 5, 0
- Other: 5, 0
- Histidine biosynthesis: 4, 0
- Methionine metabolism: 4, 0
- NAD biosynthesis: 4, 0
- One carbon pool by folate: 4, 0
- Trehalose metabolism: 4, 0
- Fatty acid degradation: 3, 0
- Folate metabolism: 3, 0
- Riboflavin metabolism: 3, 0
- Thiamine (vitamin B1) metabolism: 3, 0
- Citric Acid Cycle: 2, 0
- Galactose metabolism: 2, 0
- Glutathione metabolism: 2, 0
- Glycogen metabolism: 2, 0
- Glycoprotein metabolism: 2, 0
- Metabolism of other sugars: 2, 0
- Nicotinic acid synthesis from TRP: 2, 0
- Nitrogen metabolism: 2, 0
- Phospholipid Metabolism: 2, 0
- Pyridoxine (vitamin B6) metabolism: 2, 0
- Starch and sucrose metabolism: 2, 0
- Transport, Mitochondrial: 2, 0
- Aminosugars metabolism: 1, 0
- Asparagine metabolism: 1, 0
- BI: 1, 0
- Glycerolipid Metabolism: 1, 0
- Glycine, serine and threonine metabolism: 1, 0
- Methionine Metabolism: 1, 0
- Mitochondrial type II fatty acid synthase: 1, 0
- Other Amino Acid Metabolism: 1, 0
- Purine and Pyrimidine Biosynthesis: 1, 0
- Tyrosine, Tryptophan, and Phenylalanine Metabolism: 1, 0
- Xylose Metabolism: 1, 0
- Pantothenate and CoA biosynthesis: 1, 0

Biomass reaction Biomass production, carbon limited: 0.003587 dAMP + 0.002432 dGMP + 0.051 AMP + 0.051 GMP + 0.003587 dTMP + 59.276 ATP + 0.028 L-tryptophan + 0.023371 alpha,alpha-trehalose + 0.32518 glycine + 0.35734 L-alanine + 0.04288 L-cysteine + 0.25371 L-serine + 0.17152 L-aspartate + 0.17152 L-asparagine + 0.19653 L-threonine + 0.268 L-glutamine + 0.25728 L-valine + 0.050027 L-methionine + 0.12864 L-proline + 0.268 L-glutamate + 0.17152 L-isoleucine + 0.25014 L-leucine + 0.23942 L-lysine + 0.13579 L-arginine + 0.075041 L-histidine + 0.11435 L-phenylalanine + 0.096481 L-tyrosine + 0.067 UMP + 0.002432 dCMP + 0.05 CMP + 0.02 sulfate + 1.1358 1,3-beta-D-glucan + 0.51852 glycogen + 0.82099 mannan + lipids => 59.276 ADP + 59.305 phosphate + biomass

Biomass reaction Model-specific reaction, used to group lipid formation for biomass production (carbon limited): 1.5e-05 zymosterol + 0.000125 ergosta-5,7,22,24(28)-tetraen-3beta-ol + 0.005603 ergosterol + 9.6e-05 episterol + 0.000114 fecosterol + 5.6e-05 4,4-dimethylzymosterol + 3.2e-05 lanosterol + 0.002884 phosphatidylcholines + 0.001531 1-phosphatidyl-1D-myo-inositols + 0.000812 ergosterol-ester + 0.000781 triglycerides + 0.000697 phosphatidylethanolamines + 0.000373 phosphatidylserine + 0.000206 acyl acids + 6.6e-05 inositol-mannose-P-inositol-P-D-ceramide + 0.000351 inositol-mannose-P-inositol-P-P-ceramide => lipids